One subsystem of SRR9206145.asm1 (Gibbons-Lab/2021_microbiome_course_data), a genome-scale metabolic model of an organism or community that the file does not name: 5 reactions and 4 genes.
The model file names no subsystems; reactions are grouped by the subsystem or pathway that their identifiers have in BiGG, VMH, KEGG or MetaCyc, so a group may be only a fragment of its pathway.

1. Dihydrodipicolinate reductase (NADH) reversible, EC 1.3.1.26
   2,3-Dihydrodipicolinate + H+ + Nicotinamide adenine dinucleotide - reduced -> Nicotinamide adenine dinucleotide + 2,3,4,5-Tetrahydrodipicolinate  (cytosol)
   Genes: k141_219_110

2. L-2,3,4,5-tetrahydrodipicolinate N2-acetyltransferase, EC 2.3.1.-, 2.3.1.89
   Acetyl-CoA + H2O + 2,3,4,5-Tetrahydrodipicolinate <-> Coenzyme A + N-Acetyl-L-2-amino-6-oxopimelate  (cytosol)
   Genes: k141_97_312

3. E N-acetyl-L,L-diaminopimelate aminotransferase, EC 2.6.1.-
   L-Glutamate + N-Acetyl-L-2-amino-6-oxopimelate <-> 2-Oxoglutarate + N6-Acetyl-LL-2,6-diaminoheptanedioate  (cytosol)
   Genes: k141_15_204

4. AACT
   Acetyl-CoA + 2-Oxoglutarate + H2O + 2 H+ <-> Coenzyme A + 2 Hydroxybutane 1 2 4 tricarboxylate C7H7O7  (cytosol)
   Genes: k141_79_2

5. HICITD
   Homoisocitrate C7H7O7 + Nicotinamide adenine dinucleotide <-> 2 Oxoadipate + CO2 + 3 H+ + Nicotinamide adenine dinucleotide - reduced  (cytosol)
   Genes: k141_79_2

Genes: k141_79_2, k141_15_204, k141_219_110, k141_97_312

Subsystem: Lysine biosynthesis